One subsystem of AGORA2 Helicobacter pylori GAMchJs136i, a genome-scale metabolic model of Helicobacter pylori GAMchJs136i, version 2.01: 3 reactions and 2 genes.
Reactions are grouped by the subsystem they have in other AGORA2 strains.

1. 6, 7-Dihydropteridine Reductase, EC 1.5.1.34
   6,7-dihydrobiopterin + proton + Nicotinamide adenine dinucleotide - reduced → Nicotinamide adenine dinucleotide + 5,6,7,8-tetrahydrobiopterin  (cytoplasm)
   Genes: HMPREF1436_RS05805

2. GTP Cyclohydrolase I, EC 3.5.4.16
   GTP + Water → 7,8-dihydroneopterin 3-triphosphate(4-) + Formate + proton  (cytoplasm)
   Genes: 1159064.3.316_1.peg

3. NADPH:6, 7-Dihydropteridine Oxidoreductase Ec:1.5.1.34
   6,7-dihydrobiopterin + proton + Nicotinamide adenine dinucleotide phosphate - reduced → Nicotinamide adenine dinucleotide phosphate + 5,6,7,8-tetrahydrobiopterin  (cytoplasm)
   Genes: HMPREF1436_RS05805

Subsystem: Tetrahydrobiopterin metabolism